Nucleotide Salvage Pathway in an organism or community that the file does not name
Subsystem of iCTH669 (maranasgroup/ctRBA), a genome-scale metabolic model of an organism or community that the file does not name. It holds 67 reactions and 30 genes.
The model file names no subsystems; reactions are grouped by the subsystem or pathway that their identifiers have in BiGG, VMH, KEGG or MetaCyc, so a group may be only a fragment of its pathway.

1. ATP:cytidine 5'-phosphotransferase (CYTDK1), EC 2.7.1.48
   ATP_c + Cytidine_c -> ADP_c + CMP_c + H plus c  (cytosol)
   Genes: GenBank_TGS_domain__containing_protein_Clo1313_1891
   Rhea 24674, 24675, 24676, 24677; KEGG R00513; MetaNetX MNXR1376

2. Adenylate kinase (ADK1), EC 2.7.4.3
   AMP_c + ATP_c <-> 2 ADP_c  (cytosol)
   Genes: GenBank_adenylate_kinase_Clo1313_0466
   Rhea 12973, 12974, 12975, 12976; KEGG R00127; MetaNetX MNXR479

3. Nucleoside-diphosphate kinase (ATP:UDP) (NDPK2), EC 2.7.4.6
   ATP_c + UDP_c <-> ADP_c + UTP_c  (cytosol)
   Genes: GenBank_Nucleoside__diphosphate_kinase_Clo1313_1508
   Rhea 25098, 25099, 25100, 25101; KEGG R00156; MetaNetX MNXR55759

4. UMP kinase (UMPK), EC 2.7.4.4, 2.7.4.14, 2.7.4.22
   ATP_c + UMP_c <-> ADP_c + UDP_c  (cytosol)
   Genes: GenBank_uridylate_kinase_Clo1313_1211
   Rhea 24400, 24401, 24402, 24403; KEGG R00158; MetaNetX MNXR56029

5. Nucleoside-diphosphate kinase (ATP:GDP) (NDPK1), EC 2.7.4.6
   ATP_c + GDP_c <-> ADP_c + GTP_c  (cytosol)
   Genes: GenBank_Nucleoside__diphosphate_kinase_Clo1313_1508
   Rhea 27686, 27687, 27688, 27689; KEGG R00330; MetaNetX MNXR55757

6. Guanylate kinase (GMP:ATP) (GK1), EC 2.7.4.8, 2.7.4.12
   ATP_c + GMP_c <-> ADP_c + GDP_c  (cytosol)
   Genes: GenBank_guanylate_kinase_Clo1313_0941
   Rhea 20780, 20781, 20782, 20783; KEGG R00332; MetaNetX MNXR55568

7. Cytidylate kinase (CMP) (CYTK1), EC 2.7.4.14, 2.7.4.25
   ATP_c + CMP_c <-> ADP_c + CDP_c  (cytosol)
   Genes: GenBank_cytidylate_kinase_Clo1313_1512
   Rhea 11600, 11601, 11602, 11603; KEGG R00512; MetaNetX MNXR55182

8. Nucleoside-diphosphate kinase (ATP:CDP) (NDPK3), EC 2.7.4.6
   ATP_c + CDP_c <-> ADP_c + CTP_c  (cytosol)
   Genes: GenBank_Nucleoside__diphosphate_kinase_Clo1313_1508
   Rhea 25237, 25238, 25239, 25240; KEGG R00570; MetaNetX MNXR55760

9. Ribonucleoside diphosphate reductase  nuclear (RNDR1n), EC 1.17.4.1
   ADP_c + Reduced thioredoxin -> dADP_c + H2O_c + Oxidized thioredoxin  (cytosol)
   Genes: GenBank_ribonucleoside__diphosphate_reductase,_adenosylcobalamin__dependent_Clo1313_2179
   Rhea 28034, 28035, 28036, 28037; KEGG R02017; MetaNetX MNXR55886

10. Nucleoside-diphosphate kinase (NDPK8), EC 2.7.4.6
   ATP_c + dADP_c -> ADP_c + dATP_c  (cytosol)
   Genes: GenBank_Nucleoside__diphosphate_kinase_Clo1313_1508
   Rhea 27674, 27675, 27676, 27677; KEGG R01137; MetaNetX MNXR55765

11. DTMP kinase (DTMPK), EC 2.7.4.9, 2.7.4.12
   ATP_c + dTMP_c <-> ADP_c + dTDP_c  (cytosol)
   Genes: GenBank_thymidylate_kinase_Clo1313_2765
   Rhea 13517, 13518, 13519, 13520; KEGG R02094; MetaNetX MNXR55303

12. Uridylate kinase (dUMP) (URIDK2r), EC 2.7.4.13, 2.7.4.4, 2.7.4.9
   ATP_c + dUMP_c <-> ADP_c + dUDP_c  (cytosol)
   Genes: GenBank_thymidylate_kinase_Clo1313_2765
   KEGG R02098; MetaNetX MNXR105160

13. Nucleoside-diphosphate kinase (ATP:dUDP) (NDPK6), EC 2.7.4.6
   ATP_c + dUDP_c -> ADP_c + dUTP_c  (cytosol)
   Genes: GenBank_Nucleoside__diphosphate_kinase_Clo1313_1508
   Rhea 28582, 28583, 28584, 28585; KEGG R02331; MetaNetX MNXR55763

14. DUTP diphosphatase (DUTPDP), EC 3.6.1.19, 3.6.1.23
   dUTP_c + H2O_c -> dUMP_c + H plus c + PPi_c  (cytosol)
   Genes: GenBank_deoxyuridine_5'__triphosphate_nucleotidohydrolase_Dut_Clo1313_2743
   Rhea 10248, 10249, 10250, 10251; KEGG R02100; MetaNetX MNXR1816

15. Thymidylate synthase (TMDS), EC 2.1.1.45
   dUMP_c + 5 10 Methylenetetrahydrofolate c -> Dihydrofolate_c + dTMP_c  (cytosol)
   Genes: GenBank_thymidylate_synthase_Clo1313_1030
   Rhea 12104, 12105, 12106, 12107; KEGG R02101; MetaNetX MNXR5095

16. 5'-nucleotidase (dTMP) (NTD5), EC 3.1.3.35, 3.1.3.5, 3.1.3.89
   dTMP_c + H2O_c -> Thymidine_c + Phosphate_c  (cytosol)
   Genes: GenBank_metal_dependent_phosphohydrolase_Clo1313_3022
   Rhea 11080, 11081, 11082, 11083; KEGG R01569; MetaNetX MNXR102035

17. Purine-nucleoside phosphorylase (Adenosine) (PUNP1), EC 2.4.2.1
   Adenosine_c + Phosphate_c <-> Adenine_c + Ribose 1 phosphate c  (cytosol)
   Genes: GenBank_protein_of_unknown_function_DUF152_Clo1313_1306 or GenBank_purine_nucleoside_phosphorylase_I,_inosine_and_guanosine__specific_Clo1313_1056 or GenBank_purine_nucleoside_phosphorylase_Clo1313_2341
   Rhea 27642, 27643, 27644, 27645; KEGG R01561; MetaNetX MNXR4522

18. Adenine phosphoribosyltransferase (ADPT), EC 2.4.2.7, 2.4.2.8
   Adenine_c + 5-Phospho-alpha-D-ribose 1-diphosphate -> AMP_c + H plus c + PPi_c  (cytosol)
   Genes: GenBank_adenine_phosphoribosyltransferase_Clo1313_0908 or GenBank_hypoxanthine_phosphoribosyltransferase_Clo1313_2927
   Rhea 16609, 16610, 16611, 16612; KEGG R00190; MetaNetX MNXR54984

19. Cytidine deaminase (CYTD), EC 3.5.4.5
   Cytidine_c + H2O_c + H plus c -> NH3_c + Uridine_c  (cytosol)
   Genes: GenBank_cytidine_deaminase_Clo1313_1145 or GenBank_cytidine_deaminase_Clo1313_2348
   Rhea 16069, 16070, 16071, 16072; KEGG R01878; MetaNetX MNXR1374

20. adenosine deaminase (ADA), EC 3.5.4.4
   Adenosine_c + H2O_c + H plus c <-> Inosine_c + NH3_c  (cytosol)
   Genes: GenBank_protein_of_unknown_function_DUF152_Clo1313_1306
   Rhea 24409, 24410; KEGG R01560; MetaNetX MNXR95432

21. Purine-nucleoside phosphorylase (Inosine) (PUNP5), EC 2.4.2.1, 2.4.2.15
   Inosine_c + Phosphate_c <-> HYXN_c + Ribose 1 phosphate c  (cytosol)
   Genes: GenBank_protein_of_unknown_function_DUF152_Clo1313_1306 or GenBank_purine_nucleoside_phosphorylase_I,_inosine_and_guanosine__specific_Clo1313_1056 or GenBank_purine_nucleoside_phosphorylase_Clo1313_2341
   Rhea 27642, 27643, 27644, 27645; KEGG R01863; MetaNetX MNXR4522

22. Purine-nucleoside phosphorylase (Deoxyinosine) (PUNP6), EC 2.4.2.1, 2.4.2.4
   Deoxyinosine_c + Phosphate_c <-> deoxyribose 1 phosphate c + HYXN_c  (cytosol)
   Genes: GenBank_protein_of_unknown_function_DUF152_Clo1313_1306 or GenBank_purine_nucleoside_phosphorylase_I,_inosine_and_guanosine__specific_Clo1313_1056 or GenBank_purine_nucleoside_phosphorylase_Clo1313_2341
   Rhea 27750, 27751, 27752, 27753; KEGG R02748; MetaNetX MNXR4527

23. Purine-nucleoside phosphorylase (Deoxyguanosine) (PUNP4), EC 2.4.2.1, 2.4.2.4
   Deoxyguanosine_c + Phosphate_c <-> deoxyribose 1 phosphate c + Guanine_c  (cytosol)
   Genes: GenBank_protein_of_unknown_function_DUF152_Clo1313_1306 or GenBank_purine_nucleoside_phosphorylase_I,_inosine_and_guanosine__specific_Clo1313_1056 or GenBank_purine_nucleoside_phosphorylase_Clo1313_2341
   Rhea 27738, 27739, 27740, 27741; KEGG R01969; MetaNetX MNXR4525

24. Deoxyuridine phosphorylase (DURIPP), EC 2.4.2.1, 2.4.2.4, 2.4.2.23
   Deoxyuridine_c + Phosphate_c <-> deoxyribose 1 phosphate c + Uracil_c  (cytosol)
   Genes: GenBank_protein_of_unknown_function_DUF152_Clo1313_1306 or GenBank_purine_nucleoside_phosphorylase_I,_inosine_and_guanosine__specific_Clo1313_1056 or GenBank_purine_nucleoside_phosphorylase_Clo1313_2341
   Rhea 22824, 22825, 22826, 22827; KEGG R02484; MetaNetX MNXR1813

25. Purine-nucleoside phosphorylase (Deoxyadenosine) (PUNP2), EC 2.4.2.1
   Deoxyadenosine_c + Phosphate_c <-> deoxyribose 1 phosphate c + Adenine_c  (cytosol)
   Genes: GenBank_protein_of_unknown_function_DUF152_Clo1313_1306 or GenBank_purine_nucleoside_phosphorylase_I,_inosine_and_guanosine__specific_Clo1313_1056 or GenBank_purine_nucleoside_phosphorylase_Clo1313_2341
   Rhea 27742, 27743, 27744, 27745; KEGG R02557; MetaNetX MNXR4523

26. Thymidine phosphorylase (TMDPP), EC 2.4.2.4
   Phosphate_c + Thymidine_c <-> deoxyribose 1 phosphate c + Thymine  (cytosol)
   Genes: GPR_unknown
   Rhea 16037, 16038, 16039, 16040; KEGG R01570; MetaNetX MNXR104887

27. Uracil phosphoribosyltransferase (UPPRT), EC 2.4.2.9
   5-Phospho-alpha-D-ribose 1-diphosphate + Uracil_c -> H plus c + PPi_c + UMP_c  (cytosol)
   Genes: GenBank_uracil_phosphoribosyltransferase_Clo1313_0185 or GenBank_phosphoribosyltransferase_Clo1313_1262
   Rhea 13017, 13018, 13019, 13020; KEGG R00966; MetaNetX MNXR56037

28. DCTP deaminase (DCTPD), EC 3.5.4.13
   dCTP_c + H2O_c + H plus c -> dUTP_c + NH3_c  (cytosol)
   Genes: GenBank_deoxycytidine_triphosphate_deaminase_Clo1313_2239
   Rhea 22680, 22681, 22682, 22683; KEGG R02325; MetaNetX MNXR1475

29. Deoxycytidine deaminase (DCYTD), EC 3.5.4.5, 3.5.4.14
   Deoxycytidine_c + H2O_c + H plus c -> Deoxyuridine_c + NH3_c  (cytosol)
   Genes: GenBank_cytidine_deaminase_Clo1313_1145 or GenBank_cytidine_deaminase_Clo1313_2348
   Rhea 13433, 13434, 13435, 13436; KEGG R02485; MetaNetX MNXR1478

30. 5'-nucleotidase (dUMP) (NTD1), EC 3.1.3.89
   dUMP_c + H2O_c <-> Deoxyuridine_c + Phosphate_c  (cytosol)
   Genes: GenBank_metal_dependent_phosphohydrolase_Clo1313_3022
   Rhea 29355, 29356, 29357; KEGG R02102; MetaNetX MNXR102028

31. Purine-nucleoside phosphorylase (Guanosine) (PUNP3), EC 2.4.2.1, 2.4.2.15
   Guanosine_c + Phosphate_c <-> Guanine_c + Ribose 1 phosphate c  (cytosol)
   Genes: GenBank_protein_of_unknown_function_DUF152_Clo1313_1306 or GenBank_purine_nucleoside_phosphorylase_I,_inosine_and_guanosine__specific_Clo1313_1056 or GenBank_purine_nucleoside_phosphorylase_Clo1313_2341
   Rhea 13233, 13234, 13235, 13236; KEGG R02147; MetaNetX MNXR4524

32. Purine-nucleoside phosphorylase (Xanthosine) (PUNP7), EC 2.4.2.1, 2.4.2.-
   Phosphate_c + Xanthosine_c <-> Ribose 1 phosphate c + xanthine  (cytosol)
   Genes: GenBank_protein_of_unknown_function_DUF152_Clo1313_1306 or GenBank_purine_nucleoside_phosphorylase_I,_inosine_and_guanosine__specific_Clo1313_1056 or GenBank_purine_nucleoside_phosphorylase_Clo1313_2341
   Rhea 27638, 27639, 27640, 27641; KEGG R02297; MetaNetX MNXR4528

33. Pyrimidine-nucleoside phosphorylase (uracil) (PYNP2r), EC 2.4.2.2
   Phosphate_c + Uridine_c <-> Ribose 1 phosphate c + Uracil_c  (cytosol)
   Genes: GenBank_pyrimidine__nucleoside_phosphorylase_Clo1313_1545
   Rhea 24388, 24389, 24390, 24391; KEGG R01876; MetaNetX MNXR103377

34. Xanthine phosphoribosyltransferase (XPPT), EC 2.4.2.8, 2.4.2.22
   5-Phospho-alpha-D-ribose 1-diphosphate + xanthine <-> PPi_c + xanthosin 5-phosphate (XMP) + H plus c  (cytosol)
   Genes: GenBank_hypoxanthine_phosphoribosyltransferase_Clo1313_2927
   Rhea 10800, 10801, 10802, 10803; KEGG R02142; MetaNetX MNXR105243

35. Hypoxanthine phosphoribosyltransferase (Hypoxanthine) (HXPRT), EC 2.4.2.8
   HYXN_c + 5-Phospho-alpha-D-ribose 1-diphosphate <-> inosine monophosphate (IMP) + PPi_c + H plus c  (cytosol)
   Genes: GenBank_hypoxanthine_phosphoribosyltransferase_Clo1313_2927
   Rhea 17973, 17974, 17975; KEGG R01132; MetaNetX MNXR100752

36. Uridine kinase  ATPUridine (URIK1), EC 2.7.1.48
   ATP_c + Uridine_c -> ADP_c + H plus c + UMP_c  (cytosol)
   Genes: GenBank_TGS_domain__containing_protein_Clo1313_1891
   Rhea 16825, 16826, 16827, 16828; KEGG R00964; MetaNetX MNXR5306

37. Uridine kinase (GTP:Uridine) (URIK2), EC 2.7.1.48
   GTP_c + Uridine_c -> GDP_c + H plus c + UMP_c  (cytosol)
   Genes: GenBank_TGS_domain__containing_protein_Clo1313_1891
   Rhea 27650, 27651, 27652, 27653; KEGG R00968; MetaNetX MNXR56043

38. Ribonucleoside-diphosphate reductase (GDP) (RNDR2), EC 1.17.4.1
   GDP_c + Reduced thioredoxin -> dGDP_c + H2O_c + Oxidized thioredoxin  (cytosol)
   Genes: GenBank_ribonucleoside__diphosphate_reductase,_adenosylcobalamin__dependent_Clo1313_2179
   Rhea 28030, 28031, 28032, 28033; KEGG R02019; MetaNetX MNXR55888

39. Nucleoside-diphosphate kinase (ATP:dGDP) (NDPK5), EC 2.7.4.6
   ATP_c + dGDP_c -> ADP_c + dGTP_c  (cytosol)
   Genes: GenBank_Nucleoside__diphosphate_kinase_Clo1313_1508
   Rhea 27690, 27691, 27692, 27693; KEGG R01857; MetaNetX MNXR55762

40. Nucleoside triphosphate pyrophosphorylase (dgtp) (NTPP1), EC 3.6.1.-, 3.6.1.19
   dGTP_c + H2O_c -> dGMP_c + H plus c + PPi_c  (cytosol)
   Genes: GenBank_MazG_family_protein_Clo1313_0245
   Rhea 28362, 28363, 28364, 28365; KEGG R01855; MetaNetX MNXR3894

41. Deoxyguanylate kinase (dGMP:ATP) (DGK1), EC 2.7.4.8, 2.7.4.12
   ATP_c + dGMP_c -> ADP_c + dGDP_c  (cytosol)
   Genes: GenBank_guanylate_kinase_Clo1313_0941
   Rhea 12697, 12698, 12699, 12700; KEGG R02090; MetaNetX MNXR55214

42. 5'-nucleotidase (dGMP) (NTD8), EC 3.1.3.5, 3.1.3.89
   dGMP_c + H2O_c -> Deoxyguanosine_c + Phosphate_c  (cytosol)
   Genes: GenBank_metal_dependent_phosphohydrolase_Clo1313_3022
   Rhea 29379, 29380, 29381, 29382; KEGG R01968; MetaNetX MNXR102038

43. Nucleoside triphosphate tripolyhydrolase (NTPTP1), EC 3.1.5.1
   dGTP_c + H2O_c -> Deoxyguanosine_c + Triphosphate_c  (cytosol)
   Genes: GenBank_deoxyguanosinetriphosphate_triphosphohydrolase_Clo1313_1321 or GenBank_metal__dependent_phosphohydrolase_HD_sub_domain_Clo1313_2798
   Rhea 15193, 15194, 15195, 15196; KEGG R01856; MetaNetX MNXR3905

44. Nucleoside triphosphate pyrophosphorylase (gtp) (NTPP2), EC 3.6.1.-, 3.6.1.8, 3.6.1.19
   GTP_c + H2O_c -> GMP_c + H plus c + PPi_c  (cytosol)
   Genes: GenBank_MazG_family_protein_Clo1313_0245
   Rhea 29391, 29392, 29393, 29394; KEGG R00426; MetaNetX MNXR3897

45. Nucleoside triphosphate pyrophosphorylase (gtp) (NTPP3), EC 3.6.1.12, 3.6.1.65, 3.6.1.9
   dCTP_c + H2O_c -> dCMP_c + H plus c + PPi_c  (cytosol)
   Genes: GenBank_MazG_family_protein_Clo1313_0245
   Rhea 22636, 22637, 22638, 22639; KEGG R01668; MetaNetX MNXR97203

46. Cytidylate kinase (dCMP) (CYTK2), EC 2.7.4.14, 2.7.4.25
   ATP_c + dCMP_c -> ADP_c + dCDP_c  (cytosol)
   Genes: GenBank_cytidylate_kinase_Clo1313_1512
   Rhea 25094, 25095, 25096, 25097; KEGG R01665; MetaNetX MNXR55188

47. ATP:dCDP phosphotransferase (NDPK7), EC 2.7.4.6
   ATP_c + dCDP_c -> ADP_c + dCTP_c  (cytosol)
   Genes: GenBank_Nucleoside__diphosphate_kinase_Clo1313_1508
   Rhea 27678, 27679, 27680, 27681; KEGG R02326; MetaNetX MNXR55764

48. Nucleoside triphosphate pyrophosphorylase (ctp) (NTPP4), EC 3.6.1.65, 3.6.1.8, 3.6.1.9
   CTP_c + H2O_c -> CMP_c + H plus c + PPi_c  (cytosol)
   Genes: GenBank_MazG_family_protein_Clo1313_0245
   Rhea 27762, 27763, 27764, 27765; KEGG R00515; MetaNetX MNXR102053

49. Nucleoside triphosphate pyrophosphorylase (itp) (NTPP9), EC 3.6.1.8, 3.6.1.19, 3.6.1.66
   H2O_c + ITP_c -> H plus c + inosine monophosphate (IMP) + PPi_c  (cytosol)
   Genes: GenBank_non__canonical_purine_NTP_pyrophosphatase,_rdgB/HAM1_family_Clo1313_2044
   Rhea 29399, 29400, 29401, 29402; KEGG R00720; MetaNetX MNXR3904

50. ADPribose diphosphatase (ADPRDP), EC 3.6.1.13, 3.6.1.21, 3.6.1.-
   ADPribose_c + H2O_c -> AMP_c + 2 H plus c + ribose 5 phosphate c  (cytosol)
   Genes: GenBank_NUDIX_hydrolase_Clo1313_1549
   KEGG R01054; MetaNetX MNXR54983

51. Nucleoside triphosphate pyrophosphorylase (datp) (NTPP5), EC 3.6.1.9, 3.6.1.19
   dATP_c + H2O_c -> dAMP_c + H plus c + PPi_c  (cytosol)
   Genes: GenBank_MazG_family_protein_Clo1313_0245
   Rhea 8334, 28335, 28336, 28337; MetaNetX MNXR97173

52. Deoxyadenylate kinase (DADK), EC 2.7.4.3, 2.7.4.11
   ATP_c + dAMP_c -> ADP_c + dADP_c  (cytosol)
   Genes: GenBank_adenylate_kinase_Clo1313_0466
   Rhea 23100, 23101, 23102, 23103; KEGG R01547; MetaNetX MNXR55198

53. Nucleoside triphosphate pyrophosphorylase (atp) (NTPP6), EC 3.6.1.8, 3.6.1.9
   ATP_c + H2O_c -> AMP_c + H plus c + PPi_c  (cytosol)
   Genes: GenBank_MazG_family_protein_Clo1313_0245
   Rhea 14245, 14246, 14247, 14248; KEGG R00087; MetaNetX MNXR102054

54. Nucleoside triphosphate pyrophosphorylase (dttp) (NTPP7), EC 3.6.1.19, 3.6.1.9
   TTP_c + H2O_c -> dTMP_c + H plus c + PPi_c  (cytosol)
   Genes: GenBank_MazG_family_protein_Clo1313_0245
   Rhea 28534, 28535, 28536, 28537; KEGG R11323; MetaNetX MNXR97809

55. 5'-nucleotidase (dCMP) (NTD3), EC 3.1.3.5, 3.1.3.89
   dTMP_c + H2O_c -> Thymidine_c + Phosphate_c  (cytosol)
   Genes: GenBank_metal_dependent_phosphohydrolase_Clo1313_3022
   Rhea 29363, 29364, 29365, 29366; KEGG R01664; MetaNetX MNXR102033

56. Nucleoside triphosphate pyrophosphorylase (dttp) (NTPP8), EC 3.6.1.8, 3.6.1.9
   UTP_c + H2O_c -> UMP_c + H plus c + PPi_c  (cytosol)
   Genes: GenBank_MazG_family_protein_Clo1313_0245
   Rhea 29395, 29396, 29397, 29398; KEGG R00662; MetaNetX MNXR102055

57. Nucleoside triphosphate pyrophosphorylase (xtp) (NTPP11), EC 3.6.1.-, 3.6.1.66
   H2O_c + XTP_c -> 2 H plus c + PPi_c + xanthosin 5-phosphate (XMP)  (cytosol)
   Genes: GenBank_non__canonical_purine_NTP_pyrophosphatase,_rdgB/HAM1_family_Clo1313_2044
   Rhea 28610, 28611, 28612, 28613; KEGG R02720; MetaNetX MNXR3896

58. Nucleoside triphosphate pyrophosphorylase (ditp) (NTPP10), EC 3.6.1.-, 3.6.1.66
   dITP_c + H2O_c -> dIMP_c + H plus c + PPi_c  (cytosol)
   Genes: GenBank_non__canonical_purine_NTP_pyrophosphatase,_rdgB/HAM1_family_Clo1313_2044
   Rhea 28342, 28343, 28344, 28345; KEGG R03531; MetaNetX MNXR55792

59. Nucleoside-triphosphatase (GTP) (NTP3), EC 3.6.1.15, 3.6.1.5, 3.6.5.1, 3.6.5.2, 3.6.5.3, 3.6.5.4, 3.6.5.5, 3.6.5.6
   GTP_c + H2O_c -> GDP_c + Phosphate_c + H plus c  (cytosol)
   Genes: GenBank_signal_recognition_particle_protein_Clo1313_1452
   Rhea 19669, 19670, 19671, 19672; KEGG R00335; MetaNetX MNXR102043

60. Nucleoside-diphosphate kinase (ATP:dTDP) (NDPK4), EC 2.7.4.6
   ATP_c + dTDP_c -> ADP_c + TTP_c  (cytosol)
   Genes: GenBank_Nucleoside__diphosphate_kinase_Clo1313_1508
   Rhea 27682, 27683, 27684, 27685; KEGG R02093; MetaNetX MNXR55761

61. Ribonucleoside triphosphate reductase  CTP (RNTR3), EC 1.17.4.2
   CTP_c + Reduced thioredoxin -> dCTP_c + H2O_c + Oxidized thioredoxin  (cytosol)
   Genes: GenBank_anaerobic_ribonucleoside__triphosphate_reductase_Clo1313_1580
   KEGG R02022; MetaNetX MNXR4649

62. Ribonucleoside-diphosphate reductase (CDP) (RNDR3), EC 1.17.4.1
   CDP_c + Reduced thioredoxin -> dCDP_c + H2O_c + Oxidized thioredoxin  (cytosol)
   Genes: GenBank_ribonucleoside__diphosphate_reductase,_adenosylcobalamin__dependent_Clo1313_2179
   Rhea 28038, 28039, 28040, 28041; KEGG R02024; MetaNetX MNXR55890

63. Cytidine kinase (GTP) (CYTDK2), EC 2.7.1.48
   Cytidine_c + GTP_c -> CMP_c + GDP_c + H plus c  (cytosol)
   Genes: GenBank_TGS_domain__containing_protein_Clo1313_1891
   Rhea 28162, 28163, 28164, 28165; KEGG R00517; MetaNetX MNXR55181

64. Ribonucleoside triphosphate reductase  GTP (RNTR2), EC 1.17.4.2
   GTP_c + Reduced thioredoxin -> dGTP_c + H2O_c + Oxidized thioredoxin  (cytosol)
   Genes: GenBank_anaerobic_ribonucleoside__triphosphate_reductase_Clo1313_1580
   KEGG R02020; MetaNetX MNXR4647

65. Ribonucleoside diphosphate reductase  UDP   nuclear (RNDR4), EC 1.17.4.1
   Reduced thioredoxin + UDP_c -> dUDP_c + H2O_c + Oxidized thioredoxin  (cytosol)
   Genes: GenBank_ribonucleoside__diphosphate_reductase,_adenosylcobalamin__dependent_Clo1313_2179
   Rhea 28026, 28027, 28028, 28029; KEGG R02018; MetaNetX MNXR55892

66. Ribonucleoside triphosphate reductase (UTP) (RNTR4), EC 1.17.4.2
   Reduced thioredoxin + UTP_c -> dUTP_c + H2O_c + Oxidized thioredoxin  (cytosol)
   Genes: GenBank_anaerobic_ribonucleoside__triphosphate_reductase_Clo1313_1580
   KEGG R02023; MetaNetX MNXR4651

67. Ribonucleoside triphosphate reductase  ATP (RNTR1), EC 1.17.4.2
   ATP_c + Reduced thioredoxin -> dATP_c + H2O_c + Oxidized thioredoxin  (cytosol)
   Genes: GenBank_anaerobic_ribonucleoside__triphosphate_reductase_Clo1313_1580
   KEGG R02014; MetaNetX MNXR4645